S6_minglc_871_04-11-2021 (andreas-wagner-uzh/community-assembly-2022): Steroid hormone biosynthesis
Organism: an organism or community that the file does not name
3 reactions.
The model file names no subsystems; reactions are grouped by the subsystem or pathway that their identifiers have in BiGG, VMH, KEGG or MetaCyc, so a group may be only a fragment of its pathway.

1. Estradiol-17beta:NADP+ 17-oxidoreductase
   NADP + Estradiol <=> NADPH + H+ + Estrone  (cytosol)

2. 3'-Phosphoadenylylsulfate:estrone 3-sulfotransferase
   3-phosphoadenylylsulfate + Estrone => Adenosine 3-5-bisphosphate + Estrone 3-sulfate  (cytosol)

3. Testosterone:NADP+ 17-oxidoreductase
   NADP + Testosterone <=> NADPH + H+ + Androstenedione  (cytosol)